Peptidoglycan biosynthesis in Coriobacterium glomerans
Subsystem of 33871.0 (lanl/friendlyNets), a genome-scale metabolic model of Coriobacterium glomerans. It holds 7 reactions and 5 genes.
The model file names no subsystems; reactions are grouped by the subsystem or pathway that their identifiers have in BiGG, VMH, KEGG or MetaCyc, so a group may be only a fragment of its pathway.

1. UDP-N-acetylmuramoyl-L-alanyl-D-glutamyl-L-lysine:alanyl-D-alanine (rxn03141_c0), EC 6.3.2.10
   Ala-Ala + UDP-N-acetylmuramoyl-L-alanyl-gamma-D-glutamyl-L-lysine + ATP → ADP + Phosphate + H+ + UDPMurAc(oyl-L-Ala-D-gamma-Glu-L-Lys-D-Ala-D-Ala)  (cytosol)
   Genes: AEB06871.1

2. UDPMurAc(oyl-L-Ala-D-gamma-Glu-L-Lys-D-Ala-D-Ala):undecaprenyl-phosphate phospho-N-acetylmuramoyl-pentapeptide-transferase (rxn03903_c0), EC 2.7.8.13
   Undecaprenylphosphate + UDPMurAc(oyl-L-Ala-D-gamma-Glu-L-Lys-D-Ala-D-Ala) ⇌ MurAc(oyl-L-Ala-D-gamma-Glu-L-Lys-D-Ala-D-Ala)-diphospho- undecaprenol + UMP  (cytosol)
   Genes: AEB06872.1

3. UDP-N-acetylmuramoyl-L-alanyl-gamma-D-glutamyl-meso-2,6-diaminopimeloyl-D-alanyl-D-alanine:undecaprenyl-phosphate phospho-N-acetylmuramoyl-pentapeptide-transferase (rxn03904_c0), EC 2.7.8.13
   UDP-N-acetylmuramoyl-L-alanyl-D-glutamyl-6-carboxy-L-lysyl-D-alanyl- D-alanine + Undecaprenylphosphate ⇌ UMP + Undecaprenyl-diphospho-N-acetylmuramoyl-L-alanyl-D-glutamyl-meso-2-6-diaminopimeloyl-D-alanyl-D-alanine  (cytosol)
   Genes: AEB06872.1

4. UDP-N-acetyl-D-glucosamine:undecaprenyl-diphospho-N-acetylmuramoyl-L-alanyl-gamma-D-glutamyl-meso-2,6-diaminopimeloyl-D-alanyl-D-alanine 4-beta-N-acetylglucosaminlytransferase (rxn03408_c0), EC 2.4.1.227
   UDP-N-acetylglucosamine + Undecaprenyl-diphospho-N-acetylmuramoyl-L-alanyl-D-glutamyl-meso-2-6-diaminopimeloyl-D-alanyl-D-alanine ⇌ UDP + Undecaprenyl-diphospho-N-acetylmuramoyl--N-acetylglucosamine-L-ala-D-glu-meso-2-6-diaminopimeloyl-D-ala-D-ala  (cytosol)
   Genes: AEB06875.1

5. UDP-N-acetyl-D-glucosamine:N-acetyl-alpha-D-muramyl(oyl-L-Ala-gamma-D-Glu-L-Lys-D-Ala-D-Ala)-diphosphoundecaprenol 4-beta-N-acetylglucosaminlytransferase (rxn03933_c0), EC 2.4.1.227
   UDP-N-acetylglucosamine + MurAc(oyl-L-Ala-D-gamma-Glu-L-Lys-D-Ala-D-Ala)-diphospho- undecaprenol ⇌ UDP + Undecaprenyl-diphospho-N-acetylmuramoyl-(N-acetylglucosamine)-L-alanyl-gamma-D-glutamyl-L-lysyl-D-alanyl-D-alanine  (cytosol)
   Genes: AEB06875.1

6. Undecaprenyl-diphospho-N-acetylmuramoyl-(N-acetylglucosamine)-L-alanyl-gamma-D-glutamyl-L-lysyl-D-alanyl-D-alanine:ammonia ligase (ADP-forming) (rxn03407_c0), EC 6.3.5.-
   Undecaprenyl-diphospho-N-acetylmuramoyl-(N-acetylglucosamine)-L-alanyl-gamma-D-glutamyl-L-lysyl-D-alanyl-D-alanine + ATP + NH3 → Undecaprenyl-diphospho-N-acetylmuramoyl-(N-acetylglucosamine)-L-alanyl-D-isoglutaminyl-L-lysyl-D-alanyl-D-alanine + ADP + Phosphate + H+  (cytosol)
   Genes: AEB07555.1

7. Undecaprenyl-diphosphate phosphohydrolase (rxn03901_c0), EC 3.6.1.27
   H2O + Bactoprenyl diphosphate → Phosphate + 2 H+ + Undecaprenylphosphate  (cytosol)
   Genes: AEB06629.1

Genes: AEB06875.1, AEB06872.1, AEB07555.1, AEB06871.1, AEB06629.1